AGORA2 Bacillus cereus MSX A12: Aminosugar metabolism
Organism: Bacillus cereus MSX A12
13 reactions and 39 genes.

1. Phosphoacetylglucosamine Mutase (ACGAMPM), EC 5.4.2.3
   N-acetyl-D-glucosamine 6-phosphate(2-) <=> N-Acetyl-D-glucosamine 1-phosphate  (cytosol)
   Genes: II7_RS00865 or WP_001046083.1

2. UDP-N-Acetylglucosamine Diphosphorylase (UAGDP), EC 2.7.7.23
   N-Acetyl-D-glucosamine 1-phosphate + H+ + UTP => Diphosphate + UDP-N-acetyl-alpha-D-glucosamine(2-)  (cytosol)
   Genes: 1053221.3.5261_5_4.peg

3. UDP-N-acetylglucosamine 2-epimerase (UAG2E), EC 5.1.3.14
   UDP-N-acetyl-alpha-D-glucosamine(2-) <=> UDP-N-acetyl-D-mannosamine  (cytosol)
   Genes: WP_000734425.1 or II7_RS26215 or WP_000140134.1 or II7_RS28625

4. beta-1,4-N-acetylmannosaminyltransferase (UACMAMAT), EC 2.4.1.187
   UDP-N-acetyl-D-mannosamine + Undecaprenyl diphospho N-acetyl-glucosamine <=> N-Acetyl-beta-D-mannosaminyl-1,4-N-acetyl-D- glucosaminyldiphosphoundecaprenol + H+ + UDP  (cytosol)
   Genes: II7_RS22985 or II7_RS07580

5. UDP-N-acetyl-D-mannosamine oxidoreductase (UACMAMO), EC 1.1.1.336
   H2O + 2 NAD+ + UDP-N-acetyl-D-mannosamine => 3 H+ + 2 NADH + UDP-N-acetyl-D-mannosaminouronate  (cytosol)
   Genes: WP_001103211.1

6. UDP-N-acetyl-D-glucosamine 2-epimerase (Hydrolysis) (UAG2EMA), EC 3.2.1.183, 5.1.3.14, 5.1.3.7
   H2O + UDP-N-acetyl-alpha-D-glucosamine(2-) <=> N-acetyl-D-mannosamine + H+ + UDP  (cytosol)
   Genes: WP_000140134.1 or II7_RS28625 or II7_RS26215 or WP_000734425.1

7. UDP-N-Acetylglucosamine 4-Epimerase (UAG4E), EC 5.1.3.7
   UDP-N-acetyl-alpha-D-glucosamine(2-) <=> UDP-N-acetyl-D-galactosamine(2-)  (cytosol)
   Genes: II7_RS26240 or WP_000486161.1 or WP_000996530.1 or II7_RS04870 or II7_RS26195 or II7_RS29315 or WP_000996524.1 or II7_RS26255 or II7_RS23155 or II7_RS15160 or WP_000697854.1 or WP_000517672.1 or WP_000723134.1 or II7_RS23130 or WP_000471738.1

8. UDP-N-acetylglucosamine 1-carboxyvinyltransferase (EC 2.5.1.7) (UAGCVT_r)
   Phosphoenolpyruvate + UDP-N-acetyl-alpha-D-glucosamine(2-) <=> phosphate + UDP-N-acetyl-3-O-(1-carboxyvinyl)-D-glucosamine  (cytosol)
   Genes: WP_000411260.1 or II7_RS25870 or II7_RS26110 or WP_000413260.1

9. N-Acetylglucosamine-6-Phosphate Deacetylase (AGDC), EC 3.5.1.25
   N-acetyl-D-glucosamine 6-phosphate(2-) + H2O => Acetate + D-Glucosamine 6-phosphate  (cytosol)
   Genes: WP_000021539.1 or II7_RS11395 or II7_RS01045 or WP_001993693.1

10. Glucosamine-6-Phosphate Deaminase (G6PDA), EC 3.5.99.6
   D-Glucosamine 6-phosphate + H2O => D-Fructose 6-phosphate + Ammonium  (cytosol)
   Genes: II7_RS01050 or WP_001024206.1

11. Glutamine-Fructose-6-Phosphate Transaminase (GF6PTA), EC 2.6.1.16
   D-Fructose 6-phosphate + L-glutamine => D-Glucosamine 6-phosphate + L-glutamate  (cytosol)
   Genes: 1053221.3.5062.peg

12. CDPglucose 4,6-hydro-lyase (CDPGHL), EC 4.2.1.45
   CDPglucose => CDP-4-dehydro-6-deoxy-D-glucose + H2O  (cytosol)
   Genes: II7_RS04880 or (II7_RS03475 or WP_000416707.1)

13. UDPglucosamine 4-epimerase (G4E)
   UDP-glucosamine <=> UDP-galactosamine  (cytosol)
   Genes: WP_000486161.1 or WP_000996530.1 or II7_RS26195 or II7_RS04870 or II7_RS26240 or II7_RS23130 or WP_000723134.1 or WP_000471738.1 or WP_000517672.1 or II7_RS15160 or II7_RS26255 or II7_RS23155 or WP_000697854.1 or II7_RS29315 or WP_000996524.1